L-leucine degradation V (oxidative Stickland reaction) in an organism or community that the file does not name
Subsystem of B_fragilis_NCTC9343 (cumbof/muODE), a genome-scale metabolic model of an organism or community that the file does not name. It holds 3 reactions and 1 gene.

- 2-Oxoglutarate + L-Leucine ⇌ L-Glutamate + 4MOP in the cytosol. L-Leucine:2-oxoglutarate aminotransferase (EC 2.6.1.42), encoded by NC_003228_3_3707. KEGG R01090; MetaNetX MNXR96229.
- 2-Oxoglutarate + L-Valine ⇌ L-Glutamate + 3-Methyl-2-oxobutanoate in the cytosol. L-Valine:2-oxoglutarate aminotransferase (EC 2.6.1.42), encoded by NC_003228_3_3707. KEGG R01214; MetaNetX MNXR96230.
- 2-Oxoglutarate + L-Isoleucine ⇌ L-Glutamate + 3MOP in the cytosol. L-Isoleucine:2-oxoglutarate aminotransferase (EC 2.6.1.42), encoded by NC_003228_3_3707. KEGG R02199; MetaNetX MNXR96228.